GCF_022693545.1 (pascalaldo/bigg_models_data): Alternate Carbon Metabolism
Organism: an organism or community that the file does not name
94 reactions and 117 genes.
The model file names no subsystems; reactions are grouped by the subsystem or pathway that their identifiers have in BiGG, VMH, KEGG or MetaCyc, so a group may be only a fragment of its pathway.

- 3-Hydroxypropanal + H+ + Nicotinamide adenine dinucleotide phosphate - reduced ⇌ 1,3-Propanediol + Nicotinamide adenine dinucleotide phosphate in the cytosol. 1,3-propanediol dehydrogenase, encoded by CLOINNGCF_022693545_18140.
- Arbutin 6-phosphate + H2O → D-Glucose 6-phosphate + Hydroquinone in the cytosol. Arbutin 6-phosphate glucohydrolase (EC 3.2.1.86), encoded by CLOINNGCF_022693545_01275 or CLOINNGCF_022693545_07335 or CLOINNGCF_022693545_14445 or CLOINNGCF_022693545_17275 or CLOINNGCF_022693545_19865 or (CLOINNGCF_022693545_14445 and CLOINNGCF_022693545_19865).
- D-Glucose 1-phosphate ⇌ D-Glucose 6-phosphate in the cytosol. Phosphoglucomutase (EC 5.4.2.2, 5.4.2.5, 5.4.2.8), encoded by CLOINNGCF_022693545_11205 or CLOINNGCF_022693545_15245 or CLOINNGCF_022693545_19160 or CLOINNGCF_022693545_19830.
- Acetoacetate + Acetyl-CoA → Acetoacetyl-CoA + Acetate in the cytosol. Acetyl-CoA:acetoacetyl-CoA transferase (EC 2.8.3.8, 2.8.3.9), encoded by CLOINNGCF_022693545_11340.
- Adenosine + H2O → Adenine + D-Ribose in the cytosol. Adenosine hydrolase (EC 3.2.2.1, 3.2.2.7, 3.2.2.8), encoded by CLOINNGCF_022693545_01860.
- ATP + D-Ribose → ADP + H+ + Alpha-D-Ribose 5-phosphate in the cytosol. Ribokinase (EC 2.7.1.15), encoded by CLOINNGCF_022693545_01865 or CLOINNGCF_022693545_18330 or CLOINNGCF_022693545_18975.
- Alpha-D-Ribose 1-phosphate ⇌ Alpha-D-Ribose 5-phosphate in the cytosol. Phosphopentomutase (EC 5.4.2.2, 5.4.2.7), encoded by CLOINNGCF_022693545_03910.
- H2O + Alpha-D-Ribose 5-phosphate → Phosphate + D-Ribose in the cytosol. Ribose 5-phosphate phosphatase, encoded by CLOINNGCF_022693545_03130 or CLOINNGCF_022693545_04825 or CLOINNGCF_022693545_12640 or CLOINNGCF_022693545_19160 or CLOINNGCF_022693545_19265.
- Butanol + Nicotinamide adenine dinucleotide ⇌ Butanal + H+ + Nicotinamide adenine dinucleotide - reduced in the cytosol. Alcohol dehydrogenase (butanol) (EC 1.1.1.-), no gene assigned.
- Allantoate + 2 H2O + 2 H+ → CO2 + 2 Ammonium + (-)-Ureidoglycolate in the cytosol. Allantoate amidohydrolase (EC 3.5.3.9), encoded by CLOINNGCF_022693545_08970.
- D-Altronate → 2-Dehydro-3-deoxy-D-gluconate + H2O in the cytosol. Altronate hydrolase (EC 4.2.1.7), encoded by CLOINNGCF_022693545_08685 or CLOINNGCF_022693545_08690.
- 2-Dehydro-3-deoxy-D-gluconate + ATP → 2-Dehydro-3-deoxy-D-gluconate 6-phosphate + ADP + H+ in the cytosol. 2-dehydro-3-deoxygluconokinase (EC 2.7.1.178, 2.7.1.45), no gene assigned.
- N-Acetyl-D-mannosamine 6-phosphate ⇌ N-Acetyl-D-glucosamine 6-phosphate in the cytosol. N-acetylmannosamine 6-phosphate epimerase (EC 5.1.3.9), encoded by CLOINNGCF_022693545_12135 or CLOINNGCF_022693545_12420.
- N-Acetyl-D-glucosamine 6-phosphate + H2O → Acetate + D-Glucosamine 6-phosphate in the cytosol. N-acetylglucosamine-6-phosphate deacetylase (EC 3.5.1.25), encoded by CLOINNGCF_022693545_00535 or CLOINNGCF_022693545_03095 or CLOINNGCF_022693545_15535.
- D-Glucosamine 6-phosphate + H2O → D-Fructose 6-phosphate + Ammonium in the cytosol. Glucosamine-6-phosphate deaminase (EC 3.5.99.6), encoded by CLOINNGCF_022693545_00125 or CLOINNGCF_022693545_01910 or CLOINNGCF_022693545_03115.
- D-Fructose 6-phosphate + H2O → D-Fructose + Phosphate in the cytosol. D-fructose 6-phosphate phosphatase, encoded by CLOINNGCF_022693545_03130 or CLOINNGCF_022693545_04825 or CLOINNGCF_022693545_12360 or CLOINNGCF_022693545_12640 or CLOINNGCF_022693545_19160 or CLOINNGCF_022693545_19265.
- ATP + D-Fructose → ADP + D-Fructose 6-phosphate + H+ in the cytosol. Hexokinase (D-fructose:ATP) (EC 2.7.1.1, 2.7.1.4), encoded by CLOINNGCF_022693545_15005.
- D-Mannitol 1-phosphate + Nicotinamide adenine dinucleotide ⇌ D-Fructose 6-phosphate + H+ + Nicotinamide adenine dinucleotide - reduced in the cytosol. Mannitol-1-phosphate 5-dehydrogenase (EC 1.1.1.17), encoded by CLOINNGCF_022693545_08540 or CLOINNGCF_022693545_08665 or CLOINNGCF_022693545_08670 or CLOINNGCF_022693545_10995.
- D-Mannose 6-phosphate ⇌ D-Fructose 6-phosphate in the cytosol. Mannose-6-phosphate isomerase (EC 5.3.1.8), encoded by CLOINNGCF_022693545_05160 or CLOINNGCF_022693545_05315 or CLOINNGCF_022693545_10405.
- Nicotinamide adenine dinucleotide + D-Sorbitol 6-phosphate ⇌ D-Fructose 6-phosphate + H+ + Nicotinamide adenine dinucleotide - reduced in the cytosol. Sorbitol-6-phosphate dehydrogenase (EC 1.1.1.140), encoded by CLOINNGCF_022693545_19985.
- L-ascorbate-6-phosphate + H2O → 3-keto-L-gulonate-6-phosphate + H+ in the cytosol. L-ascorbate 6-phosphate lactonase (EC 3.1.1.-), encoded by CLOINNGCF_022693545_09615.
- 3-keto-L-gulonate-6-phosphate + H+ → CO2 + L-Xylulose 5-phosphate in the cytosol. 3-keto-L-gulonate 6-phosphate decarboxylase (EC 4.1.1.85), no gene assigned.
- L-Xylulose 5-phosphate → L-Ribulose 5-phosphate in the cytosol. L-xylulose 5-phosphate 3-epimerase (EC 5.-.-.-, 5.1.3.22), encoded by CLOINNGCF_022693545_09645.
- L-Ribulose 5-phosphate ⇌ D-Xylulose 5-phosphate in the cytosol. L-ribulose-phosphate 4-epimerase (EC 5.1.3.4), encoded by CLOINNGCF_022693545_07805 or CLOINNGCF_022693545_09640 or CLOINNGCF_022693545_19900.
- 6-Phospho-beta-D-glucosyl-(1,4)-D-glucose + H2O → D-Glucose 6-phosphate + D-Glucose in the cytosol. 6-phospho-beta-glucosidase, encoded by CLOINNGCF_022693545_01275 or CLOINNGCF_022693545_07335 or CLOINNGCF_022693545_14445 or CLOINNGCF_022693545_19865.
- Cyclic diguanosine monophosphate + H2O → 5-Phosphoguanylyl(3->5)guanosine + H+ in the cytosol. 3,5-cyclic-nucleotide phosphodiesterase, encoded by CLOINNGCF_022693545_04110 or CLOINNGCF_022693545_04115 or CLOINNGCF_022693545_04615 or CLOINNGCF_022693545_04835 or CLOINNGCF_022693545_07845 or CLOINNGCF_022693545_13485 or CLOINNGCF_022693545_14110 or CLOINNGCF_022693545_14295 or CLOINNGCF_022693545_17060 or CLOINNGCF_022693545_17650.
- Cytidine + H2O → Cytosine + D-Ribose in the cytosol. Cytidine hydrolase (EC 3.2.2.3, 3.2.2.8), encoded by CLOINNGCF_022693545_01860.
- Diacetylchitobiose-6-phosphate + H2O → N-Acetyl-D-glucosamine 6-phosphate + N-Acetyl-D-glucosamine in the cytosol. Diacetylchitobiose-6-phosphate hydrolase, encoded by CLOINNGCF_022693545_12610.
- ATP + Deoxyribose → 2-Deoxy-D-ribose 5-phosphate + ADP + H+ in the cytosol. Deoxyribokinase (EC 2.7.1.15), encoded by CLOINNGCF_022693545_18330.
- 2-Deoxy-D-ribose 5-phosphate → Acetaldehyde + Glyceraldehyde 3-phosphate in the cytosol. Deoxyribose-phosphate aldolase (EC 4.1.2.4), encoded by CLOINNGCF_022693545_05270 or CLOINNGCF_022693545_18005.
- Acetaldehyde + H2O + Nicotinamide adenine dinucleotide → Acetate + 2 H+ + Nicotinamide adenine dinucleotide - reduced in the cytosol. Aldehyde dehydrogenase (acetaldehyde, NAD) (EC 1.2.1.3, 1.2.1.5), encoded by CLOINNGCF_022693545_02745.
- Acetaldehyde + H2O + Nicotinamide adenine dinucleotide phosphate → Acetate + 2 H+ + Nicotinamide adenine dinucleotide phosphate - reduced in the cytosol. Aldehyde dehydrogenase (acetaldehyde, NADP) (EC 1.2.1.-, 1.2.1.4, 1.2.1.5), encoded by CLOINNGCF_022693545_18140.
- Glyceraldehyde 3-phosphate + H2O → D-Glyceraldehyde + Phosphate in the cytosol. Glyceraldehyde-3-phosphate phosphatase, encoded by CLOINNGCF_022693545_19160.
- D-Glyceraldehyde + H+ + Nicotinamide adenine dinucleotide - reduced ⇌ Glycerol + Nicotinamide adenine dinucleotide in the cytosol. Alcohol dehydrogenase (glycerol) (EC 1.1.1.21, 1.1.1.72), encoded by CLOINNGCF_022693545_19485.
- Glycerol + Nicotinamide adenine dinucleotide → Dihydroxyacetone + H+ + Nicotinamide adenine dinucleotide - reduced in the cytosol. Glycerol dehydrogenase (EC 1.1.1.6), encoded by CLOINNGCF_022693545_17810.
- Dihydroxyacetone + Phosphoenolpyruvate → Dihydroxyacetone phosphate + Pyruvate in the cytosol. Dihydroxyacetone phosphotransferase (EC 2.7.1.121), encoded by CLOINNGCF_022693545_00425 or (CLOINNGCF_022693545_00430 and CLOINNGCF_022693545_19500) or (CLOINNGCF_022693545_01690 and CLOINNGCF_022693545_16255 and CLOINNGCF_022693545_19495).
- Dihydroxyacetone phosphate + H2O → Dihydroxyacetone + Phosphate in the cytosol. Alkaline phosphatase (EC 3.1.3.1, 3.1.3.2), encoded by CLOINNGCF_022693545_19160.
- Glycerol 3-phosphate + Nicotinamide adenine dinucleotide phosphate ⇌ Dihydroxyacetone phosphate + H+ + Nicotinamide adenine dinucleotide phosphate - reduced in the cytosol. Glycerol-3-phosphate dehydrogenase (NADP) (EC 1.1.1.94), encoded by CLOINNGCF_022693545_01705 or CLOINNGCF_022693545_05630.
- L-Rhamnulose 1-phosphate ⇌ Dihydroxyacetone phosphate + L-Lactaldehyde in the cytosol. Rhamnulose-1-phosphate aldolase (EC 4.1.2.19), encoded by CLOINNGCF_022693545_00445 or CLOINNGCF_022693545_07765.
- D-Tagatose 1,6-biphosphate ⇌ Dihydroxyacetone phosphate + Glyceraldehyde 3-phosphate in the cytosol. Tagatose-bisphosphate aldolase (EC 4.1.2.40), encoded by CLOINNGCF_022693545_15365 or CLOINNGCF_022693545_19960 or (CLOINNGCF_022693545_09170 and CLOINNGCF_022693545_19960).
- H2O + L-Lactaldehyde + Nicotinamide adenine dinucleotide → 2 H+ + L-Lactate + Nicotinamide adenine dinucleotide - reduced in the cytosol. Lactaldehyde dehydrogenase (EC 1.2.1.22), encoded by CLOINNGCF_022693545_02745.
- ATP + Glycerol → ADP + Glycerol 3-phosphate + H+ in the cytosol. Glycerol kinase (EC 2.7.1.30), encoded by CLOINNGCF_022693545_07180.
- Glycerol 3-phosphate + H2O → Glycerol + Phosphate in the cytosol. Glycerol-3-phosphatase (EC 3.1.3.2, 3.1.3.21), encoded by CLOINNGCF_022693545_12640 or CLOINNGCF_022693545_19265.
- 2-Deoxy-D-ribose 1-phosphate ⇌ 2-Deoxy-D-ribose 5-phosphate in the cytosol. Phosphopentomutase 2 (deoxyribose) (EC 5.4.2.7), encoded by CLOINNGCF_022693545_03910.
- D-Fructose 1-phosphate + H2O → D-Fructose + Phosphate in the cytosol. D-fructose 1-phosphate phosphatase, encoded by CLOINNGCF_022693545_03130 or CLOINNGCF_022693545_04825 or CLOINNGCF_022693545_12640 or CLOINNGCF_022693545_19160.
- H2O + Sucrose 6-phosphate → D-Fructose + D-Glucose 6-phosphate in the cytosol. Beta-fructofuranosidase (EC 3.2.1.26), encoded by CLOINNGCF_022693545_15010.
- ATP + D-Fructose 1-phosphate → ADP + D-Fructose 1,6-bisphosphate + H+ in the cytosol. Fructose-1-phosphate kinase (EC 2.7.1.56), encoded by CLOINNGCF_022693545_05150 or CLOINNGCF_022693545_14940.
- Beta D-Galactose → D-Galactose in the periplasm. Aldose-1-epimerase (EC 5.1.3.3), encoded by CLOINNGCF_022693545_05060.
- H2O + Melibiose → D-Galactose + D-Glucose in the cytosol. A-galactosidase (melibiose) (EC 3.2.1.22), encoded by CLOINNGCF_022693545_15550.
- ATP + D-Galactose ⇌ ADP + Alpha-D-Galactose 1-phosphate + H+ in the cytosol. Galactokinase (EC 2.7.1.6), encoded by CLOINNGCF_022693545_05065.
- Galactitol 1-phosphate + Nicotinamide adenine dinucleotide ⇌ H+ + Nicotinamide adenine dinucleotide - reduced + D-Tagatose 6-phosphate in the cytosol. Galactitol-1-phosphate dehydrogenase (EC 1.1.1.251), encoded by CLOINNGCF_022693545_11145 or CLOINNGCF_022693545_19690 or CLOINNGCF_022693545_19930.
- ATP + D-Tagatose 6-phosphate → ADP + H+ + D-Tagatose 1,6-biphosphate in the cytosol. Phosphofructokinase (EC 2.7.1.11, 2.7.1.144, 2.7.1.56), encoded by CLOINNGCF_022693545_13100 or CLOINNGCF_022693545_14940.
- 6-Phospho-D-gluconate + H2O → D-Gluconate + Phosphate in the cytosol. Phosphogluconate phosphatase, encoded by CLOINNGCF_022693545_19160.
- D-Gluconate + Nicotinamide adenine dinucleotide ⇌ 5-Dehydro-D-gluconate + H+ + Nicotinamide adenine dinucleotide - reduced in the cytosol. 5-keto-D-gluconate 5-reductase, encoded by CLOINNGCF_022693545_12335.
- H+ + Hydroxypyruvate + Nicotinamide adenine dinucleotide - reduced → (R)-Glycerate + Nicotinamide adenine dinucleotide in the cytosol. Hydroxypyruvate reductase (NADH) (EC 1.1.1.26, 1.1.1.29, 1.1.1.81), encoded by CLOINNGCF_022693545_08610 or CLOINNGCF_022693545_17110.
- 2-Inosose + H+ + Nicotinamide adenine dinucleotide phosphate - reduced → Myo-Inositol + Nicotinamide adenine dinucleotide phosphate in the cytosol. Ketoinositol reductase, encoded by CLOINNGCF_022693545_11860 or CLOINNGCF_022693545_12290.
- H2O + 2(alpha-D-Mannosyl-6-phosphate)-D-glycerate → (R)-Glycerate + D-Mannose 6-phosphate in the cytosol. 2-O-alpha-mannosyl-6-phosphate-D-glycerate hydrolase (EC 3.2.1.170), encoded by CLOINNGCF_022693545_11470.
- H2O + D-Mannose 6-phosphate → D-Mannose + Phosphate in the cytosol. Mannose 6-phosphate phosphatase, encoded by CLOINNGCF_022693545_03130 or CLOINNGCF_022693545_12360 or CLOINNGCF_022693545_12640 or CLOINNGCF_022693545_19160 or CLOINNGCF_022693545_19265.
- ATP + D-Mannose → ADP + H+ + D-Mannose 6-phosphate in the cytosol. Hexokinase (D-mannose:ATP) (EC 2.7.1.1, 2.7.1.7), encoded by CLOINNGCF_022693545_12270.
- D-Mannose 1-phosphate ⇌ D-Mannose 6-phosphate in the cytosol. Phosphomannomutase (EC 5.4.2.8), encoded by CLOINNGCF_022693545_01695.
- Trehalose ⇌ Maltose in the cytosol. Maltose trehalose isomerase (EC 5.4.99.16), no gene assigned.
- Maltose + Maltotriose → D-Glucose + Maltotetraose in the cytosol. Amylomaltase (maltotriose) (EC 2.4.1.25), encoded by CLOINNGCF_022693545_03510.
- Maltose + Maltotetraose → D-Glucose + Maltopentaose in the cytosol. Amylomaltase (maltotetraose) (EC 2.4.1.25), encoded by CLOINNGCF_022693545_03510.
- Maltose + Maltopentaose → D-Glucose + Maltohexaose in the cytosol. Amylomaltase (maltopentaose) (EC 2.4.1.25), encoded by CLOINNGCF_022693545_03510.
- Maltose + Maltohexaose → D-Glucose + Maltoheptaose in the cytosol. Amylomaltase (maltohexaose) (EC 2.4.1.25), encoded by CLOINNGCF_022693545_03510.
- Maltoheptaose + Phosphate ⇌ D-Glucose 1-phosphate + Maltohexaose in the cytosol. Maltodextrin phosphorylase (maltoheptaose) (EC 2.4.1.1), encoded by CLOINNGCF_022693545_03505.
- Maltopentaose + Phosphate ⇌ D-Glucose 1-phosphate + Maltotetraose in the cytosol. Maltodextrin phosphorylase (maltopentaose) (EC 2.4.1.1), encoded by CLOINNGCF_022693545_03505.
- Maltohexaose + Phosphate ⇌ D-Glucose 1-phosphate + Maltopentaose in the cytosol. Maltodextrin phosphorylase (maltohexaose) (EC 2.4.1.1), encoded by CLOINNGCF_022693545_03505.
- H2O + Maltotetraose → D-Glucose + Maltotriose in the cytosol. Maltodextrin glucosidase (maltotetraose), no gene assigned.
- H2O + Maltotriose → D-Glucose + Maltose in the cytosol. Maltodextrin glucosidase (maltotriose) (EC 3.2.1.20), no gene assigned.
- 2-Oxobutanoate + Coenzyme A → Formate + Propanoyl-CoA in the cytosol. 2-Oxobutanoate formate lyase (EC 2.3.1.54), encoded by CLOINNGCF_022693545_03970 or CLOINNGCF_022693545_04920 or CLOINNGCF_022693545_18495 or (CLOINNGCF_022693545_03975 and CLOINNGCF_022693545_07620) or (CLOINNGCF_022693545_03975 and CLOINNGCF_022693545_12415) or (CLOINNGCF_022693545_04920 and CLOINNGCF_022693545_18495) or (CLOINNGCF_022693545_09140 and CLOINNGCF_022693545_09145).
- Phosphate + Propanoyl-CoA → Coenzyme A + Propanoyl phosphate in the cytosol. Phosphate acetyltransferase (EC 2.3.1.222, 2.3.1.8), encoded by CLOINNGCF_022693545_18960.
- ADP + Propanoyl phosphate ⇌ ATP + Propionate (n-C3:0) in the cytosol. Propionate kinase (EC 2.7.2.15), encoded by CLOINNGCF_022693545_02115.
- 2-Phosphoglycolate + H2O → Glycolate + Phosphate in the cytosol. Phosphoglycolate phosphatase (EC 3.1.3.18), encoded by CLOINNGCF_022693545_01830 or CLOINNGCF_022693545_12280 or CLOINNGCF_022693545_16385.
- Glycolate + Menaquinone 8 → Glyoxylate + Menaquinol 8 in the cytosol. Glycolate oxidase, no gene assigned.
- L-Glutamate + Glyoxylate → 2-Oxoglutarate + Glycine in the cytosol. Glycine transaminase (EC 2.6.1.4, 2.6.1.44), encoded by CLOINNGCF_022693545_02905.
- 2-Demethylmenaquinone 8 + Glycolate → 2-Demethylmenaquinol 8 + Glyoxylate in the cytosol. Glycolate oxidase, no gene assigned.
- (S)-Propane-1,2-diol → H2O + Propanal in the cytosol. Propanediol dehydratase (EC 4.2.1.28), no gene assigned.
- H2O + Nicotinamide adenine dinucleotide phosphate + Propanal → 2 H+ + Nicotinamide adenine dinucleotide phosphate - reduced + Propionate (n-C3:0) in the cytosol. Aldehyde dehydrogenase (propanal, NADP), encoded by CLOINNGCF_022693545_18140.
- L-Rhamnose ⇌ L-Rhamnulose in the cytosol. L-rhamnose isomerase (EC 5.3.1.14), no gene assigned.
- ATP + L-Rhamnulose → ADP + H+ + L-Rhamnulose 1-phosphate in the cytosol. Rhamnulokinase (EC 2.7.1.5), no gene assigned.
- H2O + D-Ribulose 5-phosphate → Phosphate + D-Ribulose in the cytosol. Ribulose-5-Phosphate Phosphatase, encoded by CLOINNGCF_022693545_04825.
- H2O + Sucrose → D-Fructose + D-Glucose in the cytosol. Sucrose hydrolyzing enzyme (EC 2.4.1.10, 2.4.1.4, 2.4.1.9, 3.2.1.10, 3.2.1.20, 3.2.1.26, 3.2.1.48), encoded by CLOINNGCF_022693545_15010.
- D-Altronate + Nicotinamide adenine dinucleotide ⇌ H+ + Nicotinamide adenine dinucleotide - reduced + D-Tagaturonate in the cytosol. Tagaturonate reductase (EC 1.1.1.58), no gene assigned.
- H2O + Alpha,alpha'-Trehalose 6-phosphate → D-Glucose 6-phosphate + D-Glucose in the cytosol. Trehalose-6-phosphate hydrolase (EC 3.2.1.122, 3.2.1.93), encoded by CLOINNGCF_022693545_01375.
- H2O + Trehalose → 2 D-Glucose in the periplasm. Alpha,alpha-trehalase (periplasm) (EC 3.2.1.28), no gene assigned.
- UDPglucose ⇌ UDPgalactose in the cytosol. UDPglucose 4-epimerase (EC 5.1.3.2), encoded by CLOINNGCF_022693545_01520 or CLOINNGCF_022693545_10300 or CLOINNGCF_022693545_12040.
- H2O + Uridine → D-Ribose + Uracil in the cytosol. Uridine hydrolase (EC 3.2.2.3), encoded by CLOINNGCF_022693545_01860.
- D-Xylose ⇌ D-Xylulose in the cytosol. Xylose isomerase (EC 5.3.1.5), no gene assigned.
- ATP + D-Xylulose → ADP + H+ + D-Xylulose 5-phosphate in the cytosol. Xylulokinase (EC 2.7.1.17), encoded by CLOINNGCF_022693545_19700.
- Gamma-glutamyl-gamma-butyraldehyde + H2O + Nicotinamide adenine dinucleotide phosphate ⇌ Gamma-glutamyl-gamma aminobutyric acid + 2 H+ + Nicotinamide adenine dinucleotide phosphate - reduced in the cytosol. Gamma-glutamyl-gamma aminobutyric acid dehydrogenase (EC 1.2.1.-), no gene assigned.
- Gamma-glutamyl-gamma aminobutyric acid + H2O → 4-Aminobutanoate + L-Glutamate in the cytosol. Gamma-glutamyl-gamma-aminobutyric acid hydrolase (EC 3.5.1.94), encoded by CLOINNGCF_022693545_06005.
- ATP + L-Glutamate + Putrescine → ADP + Gamma-glutamyl-putrescine + H+ + Phosphate in the cytosol. Gamma glutamyl putrescine synthase (EC 6.3.1.11), no gene assigned.
- Gamma-glutamyl-putrescine + H2O + O2 → Gamma-glutamyl-gamma-butyraldehyde + Hydrogen peroxide + Ammonium in the cytosol. Gamma glutamyl putrescine oxidase, encoded by CLOINNGCF_022693545_16490.

Genes: CLOINNGCF_022693545_18140, CLOINNGCF_022693545_12335, CLOINNGCF_022693545_01275, CLOINNGCF_022693545_07335, CLOINNGCF_022693545_14445, CLOINNGCF_022693545_17275, CLOINNGCF_022693545_19865, CLOINNGCF_022693545_11340, CLOINNGCF_022693545_01860, CLOINNGCF_022693545_00535, CLOINNGCF_022693545_03095, CLOINNGCF_022693545_15535, CLOINNGCF_022693545_19485, CLOINNGCF_022693545_02745, CLOINNGCF_022693545_19160, CLOINNGCF_022693545_08970, CLOINNGCF_022693545_08685, CLOINNGCF_022693545_08690, CLOINNGCF_022693545_03510, CLOINNGCF_022693545_12135, CLOINNGCF_022693545_12420, CLOINNGCF_022693545_09615, CLOINNGCF_022693545_04110, CLOINNGCF_022693545_04115, CLOINNGCF_022693545_04615, CLOINNGCF_022693545_04835, CLOINNGCF_022693545_07845, CLOINNGCF_022693545_13485, CLOINNGCF_022693545_14110, CLOINNGCF_022693545_14295, CLOINNGCF_022693545_17060, CLOINNGCF_022693545_17650, CLOINNGCF_022693545_12610, CLOINNGCF_022693545_00425, CLOINNGCF_022693545_00430, CLOINNGCF_022693545_19500, CLOINNGCF_022693545_01690, CLOINNGCF_022693545_16255, CLOINNGCF_022693545_19495, CLOINNGCF_022693545_18330, CLOINNGCF_022693545_05270, CLOINNGCF_022693545_18005, CLOINNGCF_022693545_03130, CLOINNGCF_022693545_04825, CLOINNGCF_022693545_12640, CLOINNGCF_022693545_12360, CLOINNGCF_022693545_19265, CLOINNGCF_022693545_15010, CLOINNGCF_022693545_05150, CLOINNGCF_022693545_14940, CLOINNGCF_022693545_01705, CLOINNGCF_022693545_05630, CLOINNGCF_022693545_00125, CLOINNGCF_022693545_01910, CLOINNGCF_022693545_03115, CLOINNGCF_022693545_05065, CLOINNGCF_022693545_05060, CLOINNGCF_022693545_15550, CLOINNGCF_022693545_06005, CLOINNGCF_022693545_16490, CLOINNGCF_022693545_11145, CLOINNGCF_022693545_19690, CLOINNGCF_022693545_19930, CLOINNGCF_022693545_17810, CLOINNGCF_022693545_07180, CLOINNGCF_022693545_02905, CLOINNGCF_022693545_12270, CLOINNGCF_022693545_15005, CLOINNGCF_022693545_08610, CLOINNGCF_022693545_17110, CLOINNGCF_022693545_11860, CLOINNGCF_022693545_12290, CLOINNGCF_022693545_08540, CLOINNGCF_022693545_08665, CLOINNGCF_022693545_08670, CLOINNGCF_022693545_10995, CLOINNGCF_022693545_05160, CLOINNGCF_022693545_05315, CLOINNGCF_022693545_10405, CLOINNGCF_022693545_11470, CLOINNGCF_022693545_03505, CLOINNGCF_022693545_03970, CLOINNGCF_022693545_04920, CLOINNGCF_022693545_18495, CLOINNGCF_022693545_03975, CLOINNGCF_022693545_07620, CLOINNGCF_022693545_12415, CLOINNGCF_022693545_09140, CLOINNGCF_022693545_09145, CLOINNGCF_022693545_13100, CLOINNGCF_022693545_01830, CLOINNGCF_022693545_12280, CLOINNGCF_022693545_16385, CLOINNGCF_022693545_11205, CLOINNGCF_022693545_15245, CLOINNGCF_022693545_19830, CLOINNGCF_022693545_01695, CLOINNGCF_022693545_02115, CLOINNGCF_022693545_03910, CLOINNGCF_022693545_18960, CLOINNGCF_022693545_01865, CLOINNGCF_022693545_18975, CLOINNGCF_022693545_07805, CLOINNGCF_022693545_09640, CLOINNGCF_022693545_19900, CLOINNGCF_022693545_00445, CLOINNGCF_022693545_07765, CLOINNGCF_022693545_19985, CLOINNGCF_022693545_15365, CLOINNGCF_022693545_19960, CLOINNGCF_022693545_09170, CLOINNGCF_022693545_01375, CLOINNGCF_022693545_01520, CLOINNGCF_022693545_10300, CLOINNGCF_022693545_12040, CLOINNGCF_022693545_09645, CLOINNGCF_022693545_19700